Taurine and hypotaurine metabolism in Escherichia coli KTE62
Subsystem of AGORA2 Escherichia coli KTE62, a genome-scale metabolic model of Escherichia coli KTE62, version 2.01. It holds 3 reactions and 9 genes.

1. 3-Sulfoalanine Carboxy-Lyase (LCYSTCBOXL), EC 4.1.1.15, 4.1.1.29
   L-cysteate(1-) + H+ → CO2 + Taurine  (cytosol)
   Genes: A1SW_RS22765 or WP_001557910.1 or WP_001295380.1 or WP_000671170.1

2. L-arginine:taurine amidinotransferase (TAUAT)
   L-arginine + Taurine ⇌ Ornithine + Taurocyamine  (cytosol)
   Genes: A1SW_RS07625 or A1SW_RS16990 or A1SW_RS08355 or A1SW_RS20990

3. Hypotaurine:NAD+ Oxidoreductase (r0381)
   H2O + Hypotaurine + NAD+ ⇌ H+ + NADH + Taurine  (cytosol)
   Genes: WP_000160799.1